AGORA2 Helicobacter pylori Rif2: Miscellaneous
Organism: Helicobacter pylori Rif2
12 reactions and 21 genes.
Reactions are grouped by the subsystem they have in other AGORA2 strains.

reaction | equation | compartment | EC | gene rule | PMID
Amide hydrolase | Amide + H2O <-> R total + Ammonium | cytoplasm | - | C730_RS01580 or WP_000562739.1 or C730_RS03845 | -
cyclic 2,3-diphosphoglycerate synthase | 2,3-bisphosphonato-D-glycerate(5-) + ATP + H+ <-> ADP + Cyclic 2,3-bisphospho-D-glycerate + phosphate | cytoplasm | - | C730_RS05240 | -
D-Glyceraldehyde 3-phosphate phosphatase | L-arginine + Glyceraldehyde 3-phosphate <-> H+ + L-N2-(2-Carboxyethyl)arginine + phosphate | cytoplasm | - | WP_000346467.1 or C730_RS03330 | -
Carboxylic Acid Dissociation | CO2 + H2O <-> H+ + Bicarbonate | cytoplasm | 4.2.1.1 | C730_RS06090 or C730_RS00020 or WP_015056083.1 or WP_000642977.1 or WP_000650233.1 | -
Peptidylproline Cis-Trans-Isomerase | Peptidylproline-(Omega=0) <-> Peptidylproline-(Omega=180) | cytoplasm | 5.2.1.8 | WP_000574070.1 or WP_000739470.1 | -
S-Adenosyl-L-Methionine:tRNA Guanine N7-Methyltransferase; | tRNA-Containing-N7-Methylguanine + S-Adenosyl-L-homocysteine + H+ <-> tRNA-Guanine + S-Adenosyl-L-methionine | cytoplasm | 2.1.1.33 | WP_001106909.1 or WP_001863088.1 | -
Aminoacyl-tRNA Aminoacylhydrolase | N-Substituted-Aminoacyl-tRNA + H2O -> N-Substituted-Amino-Acid + tRNA | cytoplasm | 3.1.1.29 | C730_RS02585 | -
alcohol:NAD+ oxidoreductase | 2-Hydroxymethylnaphthalene + NAD+ <-> 2-Naphthaldehyde + H+ + NADH | cytoplasm | - | C730_RS05665 | -
alcohol:NAD+ oxidoreductase | 1-Hydroxymethylnaphthalene + NAD+ <-> 1-Naphthaldehyde + H+ + NADH | cytoplasm | - | C730_RS05665 | -
primary_alcohol:NAD+ oxidoreductase | Primary alcohol + NAD+ <-> Aldehyde + H+ + NADH | cytoplasm | - | C730_RS05665 | -
Peroxidase (Multiple Substrates) | Hydrogen peroxide + methanol -> formaldehyde + 2 H2O | cytoplasm | 1.11.1.21, 1.11.1.6, 1.11.1.7 | WP_000719571.1 or WP_000247370.1 or C730_RS04445 or C730_RS02515 | -
Secondary_alcohol:NAD+ oxidoreductase | Secondary alcohol + NAD+ <-> H+ + Ketone + NADH | cytoplasm | - | C730_RS05665 | -